Pyruvate metabolism in Firmicutes bacterium CAG:24053_14
Subsystem of 1897032.0 (lanl/friendlyNets), a genome-scale metabolic model of Firmicutes bacterium CAG:24053_14. It holds 4 reactions and 5 genes.
The model file names no subsystems; reactions are grouped by the subsystem or pathway that their identifiers have in BiGG, VMH, KEGG or MetaCyc, so a group may be only a fragment of its pathway.

1. (S)-Lactate:ferricytochrome-c 2-oxidoreductase (rxn00145_c0), EC 1.1.2.3
   2 Cytochrome c3+ + L-Lactate <-> 2 Cytochrome c2+ + Pyruvate + 2 H+  (cytosol)
   Genes: OLA41264.1 or OLA41179.1

2. ATP:pyruvate,phosphate phosphotransferase (rxn00151_c0), EC 2.7.9.1
   ATP + Phosphate + Pyruvate -> PPi + AMP + Phosphoenolpyruvate + 2 H+  (cytosol)
   Genes: OLA41802.1

3. (S)-Malate:NADP+ oxidoreductase(oxaloacetate-decarboxylating) (rxn00161_c0), EC 1.1.1.40
   NADP + L-Malate -> NADPH + CO2 + Pyruvate  (cytosol)
   Genes: OLA42339.1

4. (R)-S-Lactoylglutathione methylglyoxal-lyase (isomerizing) (rxn01834_c0), EC 4.4.1.5
   (R)-S-Lactoylglutathione <-> GSH + 2-Oxopropanal  (cytosol)
   Genes: OLA41268.1